Pyruvate metabolism in an organism or community that the file does not name
Subsystem of 2025-01-21-gap-filled-all-sequential (C-CoMP-STC/GEM-mit1002), a genome-scale metabolic model of an organism or community that the file does not name. It holds 9 reactions and 9 genes.
The model file names no subsystems; reactions are grouped by the subsystem or pathway that their identifiers have in BiGG, VMH, KEGG or MetaCyc, so a group may be only a fragment of its pathway.

1. phosphate:oxaloacetate carboxy-lyase (adding phosphate;phosphoenolpyruvate-forming), EC 4.1.1.31
   Phosphate + Oxaloacetate + H+ ⇌ H2O + CO2 + Phosphoenolpyruvate  (cytosol)
   Genes: 3379_gene

2. (S)-Lactate:ferricytochrome-c 2-oxidoreductase, EC 1.1.2.3
   2 Cytochrome c3+ + L-Lactate ⇌ Pyruvate + 2 H+ + 2 Cytochrome c2+  (cytosol)
   Genes: 3221_gene and 3602_gene

3. ATP:pyruvate,water phosphotransferase, EC 2.7.9.2
   H2O + ATP + Pyruvate → Phosphate + AMP + Phosphoenolpyruvate + 3 H+  (cytosol)
   Genes: 1741_gene

4. Acetyl phosphate phosphohydrolase, EC 3.6.1.7
   H2O + Acetylphosphate → Phosphate + Acetate + H+  (cytosol)
   Genes: 272_gene

5. (R)-S-Lactoylglutathione hydrolase, EC 3.1.2.6
   H2O + (R)-S-Lactoylglutathione → GSH + H+ + D-Lactate  (cytosol)
   Genes: 2409_gene

6. acetyl-CoA:glyoxylate C-acetyltransferase (thioester-hydrolysing, carboxymethyl-forming), EC 4.1.3.2, 2.3.3.9
   H2O + Acetyl-CoA + Glyoxalate → CoA + H+ + L-Malate  (cytosol)
   Genes: 2735_gene

7. (S)-malate:NAD+ oxidoreductase (decarboxylating), EC 1.1.1.38, 1.1.1.39
   NAD + L-Malate → NADH + CO2 + Pyruvate  (cytosol)
   Genes: 439_gene

8. (S)-Malate:NADP+ oxidoreductase(oxaloacetate-decarboxylating), EC 1.1.1.40
   NADP + L-Malate → NADPH + CO2 + Pyruvate  (cytosol)
   Genes: 3548_gene

9. (S)-lactate acetaldehyde-lyase (formate-forming), EC 4.1.2.36
   L-Lactate → Formate + Acetaldehyde  (cytosol)

Genes: 1741_gene, 3379_gene, 3221_gene, 3602_gene, 439_gene, 272_gene, 3548_gene, 2409_gene, 2735_gene